One subsystem of iGC535_HighFructose (cristalzucsd/Nitrosomonaseuropaea), a genome-scale metabolic model of an organism or community that the file does not name: 19 reactions and 20 genes.
The model file names no subsystems; reactions are grouped by the subsystem or pathway that their identifiers have in BiGG, VMH, KEGG or MetaCyc, so a group may be only a fragment of its pathway.

1. 3-deoxy-D-arabino-heptulosonate 7-phosphate synthetase, EC 2.5.1.54
   D-Erythrose 4-phosphate + H2O + Phosphoenolpyruvate -> 2-Dehydro-3-deoxy-D-arabino-heptonate 7-phosphate + Phosphate  (cytosol)
   Genes: ALW85_RS04350

2. 3-dehydroquinate synthase, EC 4.2.3.4
   2-Dehydro-3-deoxy-D-arabino-heptonate 7-phosphate -> 3-Dehydroquinate + Phosphate  (cytosol)
   Genes: ALW85_RS10315

3. 3-dehydroquinate dehydratase, irreversible, EC 4.2.1.10
   3-Dehydroquinate <-> 3-Dehydroshikimate + H2O  (cytosol)
   Genes: ALW85_RS03410

4. Shikimate dehydrogenase, EC 1.1.1.25, 1.1.1.282
   3-Dehydroshikimate + H+ + NADPH <-> NADP+ + Shikimate  (cytosol)
   Genes: ALW85_RS08495

5. Shikimate kinase, EC 2.7.1.71
   ATP + Shikimate -> ADP + H+ + Shikimate 5-phosphate  (cytosol)
   Genes: ALW85_RS10310

6. 3-phosphoshikimate 1-carboxyvinyltransferase, EC 2.5.1.19
   Phosphoenolpyruvate + Shikimate 5-phosphate <-> 5-O-(1-Carboxyvinyl)-3-phosphoshikimate + Phosphate  (cytosol)
   Genes: ALW85_RS10215

7. Chorismate synthase, EC 4.2.3.5
   5-O-(1-Carboxyvinyl)-3-phosphoshikimate -> Chorismate + Phosphate  (cytosol)
   Genes: ALW85_RS09775

8. Anthranilate synthase, EC 4.1.3.27
   Chorismate + L-Glutamine -> Anthranilate + L-Glutamate + H+ + Pyruvate  (cytosol)
   Genes: ALW85_RS00085 and ALW85_RS11225

9. Anthranilate phosphoribosyltransferase, EC 2.4.2.18
   Anthranilate + 5-Phospho-alpha-D-ribose 1-diphosphate -> Diphosphate + N-(5-Phospho-D-ribosyl)anthranilate  (cytosol)
   Genes: ALW85_RS00080

10. Phosphoribosylanthranilate isomerase (irreversible), EC 5.3.1.24
   N-(5-Phospho-D-ribosyl)anthranilate <-> 1-(2-Carboxyphenylamino)-1-deoxy-D-ribulose 5-phosphate  (cytosol)
   Genes: ALW85_RS03615

11. Indole-3-glycerol-phosphate synthase, EC 4.1.1.48
   1-(2-Carboxyphenylamino)-1-deoxy-D-ribulose 5-phosphate + H+ -> C'-(3-Indolyl)-glycerol 3-phosphate + CO2 + H2O  (cytosol)
   Genes: ALW85_RS00075

12. Tryptophan synthase (indoleglycerol phosphate), EC 4.2.1.20
   C'-(3-Indolyl)-glycerol 3-phosphate + L-Serine -> Glyceraldehyde 3-phosphate + H2O + L-Tryptophan  (cytosol)
   Genes: ALW85_RS03620 and ALW85_RS03625

13. Tryptophan synthase (indoleglycerol phosphate), EC 4.1.2.8, 4.2.1.20
   C'-(3-Indolyl)-glycerol 3-phosphate -> Glyceraldehyde 3-phosphate + Indole  (cytosol)
   Genes: ALW85_RS03620 and ALW85_RS03625

14. Tryptophan synthase (indole), EC 4.2.1.122, 4.2.1.20
   Indole + L-Serine -> H2O + L-Tryptophan  (cytosol)
   Genes: ALW85_RS03620 and ALW85_RS03625

15. Phenylalanine transaminase, EC 2.6.1.1, 2.6.1.5, 2.6.1.57
   2-Oxoglutarate + L-Phenylalanine <-> L-Glutamate + Phenylpyruvate  (cytosol)
   Genes: ALW85_RS04105 or ALW85_RS09855 or ALW85_RS01775 or ALW85_RS03390

16. Tyrosine transaminase, EC 2.6.1.1, 2.6.1.5, 2.6.1.57
   2-Oxoglutarate + L-Tyrosine <-> 3-(4-Hydroxyphenyl)pyruvate + L-Glutamate  (cytosol)
   Genes: ALW85_RS04105 or ALW85_RS03390 or ALW85_RS01775

17. Chorismate mutase, EC 5.4.99.5
   Chorismate -> Prephenate  (cytosol)
   Genes: ALW85_RS01770

18. Prephenate dehydrogenase, EC 1.3.1.12
   NAD+ + Prephenate -> 3-(4-Hydroxyphenyl)pyruvate + CO2 + NADH  (cytosol)
   Genes: ALW85_RS01780

19. Prephenate dehydratase, EC 4.2.1.51, 4.2.1.91
   H+ + Prephenate -> CO2 + H2O + Phenylpyruvate  (cytosol)
   Genes: ALW85_RS01770

Subsystem: Tyrosine, Tryptophan, and Phenylalanine Metabolism